One subsystem of AGORA2 Helicobacter pylori HP260AFi, a genome-scale metabolic model of Helicobacter pylori HP260AFi, version 2.01: 3 reactions and 4 genes.
Reactions are grouped by the subsystem they have in other AGORA2 strains.

1. Imidazole Acetaldeyde Dehydrogenase, EC 1.2.1.3
   H2O + imidazole-4-acetaldehyde + NAD+ -> 2 H+ + imidazol-4-ylacetate + NADH  (cytoplasm)
   Genes: WP_001952700.1

2. iad[c] amidohydrolase, EC 3.5.1.4
   H2O + Indole-3-acetamide -> indole-3-acetate + Ammonium  (cytoplasm)
   Genes: HMPREF1448_RS07285

3. Imidazolonepropionase, EC 3.5.2.7
   4-Imidazolone-5-propanoate + H2O -> N-Formimidoyl-L-glutamate + H+  (cytoplasm)
   Genes: HMPREF1448_RS09975 or WP_001952478.1

Genes: WP_001952700.1, HMPREF1448_RS07285, HMPREF1448_RS09975, WP_001952478.1

Subsystem: Histidine metabolism